One subsystem of Acinetobacter_sp._ADP1_SEED_model (yw595/SEED), a genome-scale metabolic model of Acinetobacter baylyi ADP1: 4 reactions and 4 genes.

1. L-Homoserine:NAD+ oxidoreductase, EC 1.1.1.3
   NAD + L-Homoserine ⇌ NADH + H+ + L-Aspartate4-semialdehyde  (cytosol)
   Genes: peg.536

2. O-Phospho-L-homoserine phospho-lyase (adding water), EC 4.2.99.2
   H2O + O-Phospho-L-homoserine → Phosphate + H+ + L-Threonine  (cytosol)
   Genes: peg.535

3. ATP:L-aspartate 4-phosphotransferase, EC 2.7.2.4
   ATP + L-Aspartate + H+ ⇌ ADP + 4-Phospho-L-aspartate  (cytosol)
   Genes: peg.321

4. L-Aspartate-4-semialdehyde:NADP+ oxidoreductase (phosphorylating), EC 1.2.1.11
   NADPH + 4-Phospho-L-aspartate → NADP + Phosphate + L-Aspartate4-semialdehyde  (cytosol)
   Genes: peg.1191

Genes: peg.536, peg.535, peg.321, peg.1191

Subsystem: Threonine and Homoserine Biosynthesis